. (ModelSEED/MicrobiomeNotebooks): Benzoate degradation
Organism: an organism or community that the file does not name
5 reactions and 2 genes.
The model file names no subsystems; reactions are grouped by the subsystem or pathway that their identifiers have in BiGG, VMH, KEGG or MetaCyc, so a group may be only a fragment of its pathway.

reaction | equation | compartment | EC | gene rule | PMID
rxn01452_c0: (S)-3-Hydroxybutanoyl-CoA:NADP+ oxidoreductase | NADPH + H+ + Acetoacetyl-CoA → NADP + (S)-3-Hydroxybutyryl-CoA | cytosol | 1.1.1.157 | DDCNLE_01320 | -
rxn02483_c0: 4-Carboxymuconolactone carboxy-lyase | H+ + 4-Carboxymuconolactone → CO2 + 3-oxoadipate-enol-lactone | cytosol | 4.1.1.44 | DDCNLE_07710 | -
rxn03866_c0: dicarboxylate 3oxoacyl-coa thiolase (c7:0) | Acetyl-CoA + Glutaryl-CoA → CoA + 3-Ketopimelyl-CoA | cytosol | 2.3.1.- | - | -
rxn03617_c0: 3-hydroxypimeloyl-CoA:NAD+ oxidoreductase | 3-Ketopimelyl-CoA + NADH + H+ → 3-Hydroxypimelyl-CoA + NAD | cytosol | 1.1.1.259 | - | -
rxn03880_c0: dicarboxylate enoyl-coa hydratase (c7:0) | 3-Hydroxypimelyl-CoA → H2O + 6-Carboxyhex-2-enoyl-CoA | cytosol | 4.2.1.- | - | -

Genes: DDCNLE_01320, DDCNLE_07710